Pathogenic Escherichia coli infection - Yersinia enterocolitica (type O:5) YE53/03
KEGG pathway yee05130
Organism: Yersinia enterocolitica (type O:5) YE53/03 (Prokaryotes > Bacteria > Enterobacteria > Yersinia)
Projected from a reference pathway through KEGG orthologs, so not all of it need apply to this organism.
Class: Human Diseases > Infectious disease: bacterial

[Genes]
* YE5303_10481: putative glyceraldehyde-3-phosphate dehydrogenase [K00134; EC 1.2.1.12]
* gapA (YE5303_17461): glyceraldehyde 3-phosphate dehydrogenase A [K00134; EC 1.2.1.12]
* ssaG (YE5303_30911): putative pathogenicity island protein [K03221]
